One subsystem of Gut microbiome atlas model msp_0343, a genome-scale metabolic model of [Clostridium] sp. CAG:413 (metagenomic species pangenome msp_0343): 6 reactions.
The model file names no subsystems; reactions are grouped by the subsystem or pathway that their identifiers have in BiGG, VMH, KEGG or MetaCyc, so a group may be only a fragment of its pathway.

1. glycine synthase, EC 2.1.2.10
   NAD + Glycine + Tetrahydrofolate ⇌ NADH + CO2 + NH3 + 5-10-Methylenetetrahydrofolate  (cytosol)

2. 2-Phosphoglycolate phosphohydrolase, EC 3.1.3.18
   H2O + 2-Phosphoglycolate → Phosphate + H+ + Glycolate  (cytosol)

3. (S)-2-Hydroxy-acid:oxygen 2-oxidoreductase, EC 1.1.3.15
   O2 + Glycolate → H2O2 + Glyoxalate  (cytosol)

4. Glycolate:NAD+ oxidoreductase, EC 1.1.1.26, 1.1.1.29
   NADH + Glyoxalate + H+ → NAD + Glycolate  (cytosol)

5. Glycol:NAD+ oxidoreductase, EC 1.1.1.77
   NAD + 1,2-Ethanediol ⇌ NADH + H+ + Glycolaldehyde  (cytosol)

6. glycolaldehyde:NAD+ oxidoreductase, EC 1.2.1.21
   H2O + NAD + Glycolaldehyde → NADH + 2 H+ + Glycolate  (cytosol)

Subsystem: Glyoxylate and dicarboxylate metabolism